methylaspartate cycle in an organism or community that the file does not name
Subsystem of filtered-Reactions.tbl (DriesClose/Validation-PaRMMoSaHN), a genome-scale metabolic model of an organism or community that the file does not name. It holds 8 reactions and 4 genes.

reaction | equation | compartment | EC | gene rule | PMID
(S)-malate hydro-lyase (fumarate-forming) | L-Malate <=> H2O + Fumarate | cytosol | 4.2.1.2 | EGBHEG_02865 or EGBHEG_15415 or EGBHEG_15620 | -
citrate hydroxymutase | Citrate <=> Isocitrate | cytosol | 4.2.1.3, 4.2.1.4 | EGBHEG_22805 | -
isocitrate hydro-lyase (cis-aconitate-forming) | Isocitrate <=> H2O + cis-Aconitate | cytosol | 4.2.1.3, 4.2.1.4 | EGBHEG_22805 | -
citrate hydro-lyase (cis-aconitate-forming) | Citrate <=> H2O + cis-Aconitate | cytosol | 4.2.1.3, 4.2.1.4 | EGBHEG_22805 | -
isocitrate hydro-lyase (cis-aconitate-forming) | D-threo-Isocitric acid <=> H2O + cis-Aconitate | cytosol | 4.2.1.3, 4.2.1.4 | EGBHEG_22805 | -
isocitrate hydro-lyase (cis-aconitate-forming) | D-erythro-Isocitric acid <=> H2O + cis-Aconitate | cytosol | 4.2.1.3, 4.2.1.4 | EGBHEG_22805 | -
citrate hydroxymutase | Citrate <=> D-threo-Isocitric acid | cytosol | 4.2.1.3, 4.2.1.4 | EGBHEG_22805 | -
citrate hydroxymutase | Citrate <=> D-erythro-Isocitric acid | cytosol | 4.2.1.3, 4.2.1.4 | EGBHEG_22805 | -